Achromobacter xylosoxidans GCF_002192695.1 (cristalzucsd/Achromobacter_xylosoxidans): Glycerophospholipid metabolism (part 2 of 2)
Organism: Achromobacter xylosoxidans
157 reactions and 30 genes.
The model file names no subsystems; reactions are grouped by the subsystem or pathway that their identifiers have in BiGG, VMH, KEGG or MetaCyc, so a group may be only a fragment of its pathway.

81. Phosphatidylglycerol phosphate phosphatase (periplasm, n-C14:0) (PGPP120pp), EC 3.1.3.27
   H2O + Phosphatidylglycerophosphate (didodecanoyl, n-C12:0) → Phosphatidylglycerol (didodecanoyl, n-C12:0) + Phosphate  (periplasm)
   Genes: G_WP_054452311__46__1 [WP_054452311.1]

82. Phosphatidylglycerol phosphate phosphatase (periplasm, n-C18:1) (PGPP181pp), EC 3.1.3.27
   H2O + Phosphatidylglycerophosphate (dioctadec-11-enoyl, n-C18:1) → Phosphatidylglycerol (dioctadec-11-enoyl, n-C18:1) + Phosphate  (periplasm)
   Genes: G_WP_054452311__46__1 [WP_054452311.1]

83. Lysophospholipase L2 (2-acylglycerophosphoethanolamine, n-C16:0) (LPLIPAL2E160), EC 3.1.1.5
   2-Acyl-sn-glycero-3-phosphoethanolamine (n-C16:0) + H2O → H+ + Sn-Glycero-3-phosphoethanolamine + Hexadecanoate (n-C16:0)  (cytoplasm)
   Genes: G_WP_179215009__46__1 [WP_179215009.1]

84. 2-acyl-glycerophospho-ethanolamine acyltransferase (n-C16:0) (2AGPEAT160), EC 2.3.1.40
   ATP + 2-Acyl-sn-glycero-3-phosphoethanolamine (n-C16:0) + Hexadecanoate (n-C16:0) → Diphosphate + Phosphatidylethanolamine (dihexadecanoyl, n-C16:0) + AMP  (cytoplasm)
   Genes: G_WP_179215028__46__1 [WP_179215028.1] or G_WP_088141716__46__1 [WP_088141716.1] or G_WP_088141610__46__1 [WP_088141610.1] or G_WP_088140970__46__1 [WP_088140970.1] or G_WP_088142167__46__1 [WP_088142167.1] or G_WP_088138228__46__1 [WP_088138228.1]

85. 2-acyl-glycerophospho-glycerol acyltransferase (n-C16:0) (2AGPGAT160)
   ATP + 2-Acyl-sn-glycero-3-phosphoglycerol (n-C16:0) + Hexadecanoate (n-C16:0) → Diphosphate + Phosphatidylglycerol (dihexadecanoyl, n-C16:0) + AMP  (cytoplasm)
   Genes: G_WP_088138228__46__1 [WP_088138228.1]

86. Phosphatidylglycerol phosphate phosphatase (periplasm, n-C16:1) (PGPP161pp), EC 3.1.3.27
   H2O + Phosphatidylglycerophosphate (dihexadec-9-enoyl, n-C16:1) → Phosphatidylglycerol (dihexadec-9-enoyl, n-C16:1) + Phosphate  (periplasm)
   Genes: G_WP_054452311__46__1 [WP_054452311.1]

87. Lysophospholipase L1 (2-acylglycerophosphotidate, n-C12:0) (periplasm) (LPLIPAL1A120pp), EC 3.1.1.5
   1-dodecanoyl-sn-glycerol 3-phosphate + H2O → H+ + Dodecanoate (n-C12:0) + Glycerol 3-phosphate  (periplasm)
   Genes: G_WP_179215009__46__1 [WP_179215009.1]

88. Lysophospholipase L1 (2-acylglycerophosphotidate, n-C14:0) (periplasm) (LPLIPAL1A140pp), EC 3.1.1.5
   H2O + 1-tetradecanoyl-sn-glycerol 3-phosphate → H+ + Tetradecanoate (n-C14:0) + Glycerol 3-phosphate  (periplasm)
   Genes: G_WP_179215009__46__1 [WP_179215009.1]

89. Lysophospholipase L2 (2-acylglycerophosphotidate, n-C12:0) (LPLIPAL2A120), EC 3.1.1.5
   2-dodecanoyl-sn-glycerol 3-phosphate + H2O → 2 H+ + Glycerol 3-phosphate + Dodecanoate (n-C12:0)  (cytoplasm)
   Genes: G_WP_179215009__46__1 [WP_179215009.1]

90. 2-acyl-glycerophospho-ethanolamine acyltransferase (n-C12:0) (2AGPEAT120)
   2-Acyl-sn-glycero-3-phosphoethanolamine (n-C12:0) + ATP + Dodecanoate (n-C12:0) → Phosphatidylethanolamine (didodecanoyl, n-C12:0) + Diphosphate + AMP  (cytoplasm)
   Genes: G_WP_179215028__46__1 [WP_179215028.1] or G_WP_088141716__46__1 [WP_088141716.1] or G_WP_088141610__46__1 [WP_088141610.1] or G_WP_088140970__46__1 [WP_088140970.1] or G_WP_088142167__46__1 [WP_088142167.1] or G_WP_088138228__46__1 [WP_088138228.1]

91. 2-acyl-glycerophospho-glycerol acyltransferase (n-C12:0) (2AGPGAT120)
   2-Acyl-sn-glycero-3-phosphoglycerol (n-C12:0) + ATP + Dodecanoate (n-C12:0) → Phosphatidylglycerol (didodecanoyl, n-C12:0) + Diphosphate + AMP  (cytoplasm)
   Genes: G_WP_179215028__46__1 [WP_179215028.1] or G_WP_088141716__46__1 [WP_088141716.1] or G_WP_088141610__46__1 [WP_088141610.1] or G_WP_088140970__46__1 [WP_088140970.1] or G_WP_088142167__46__1 [WP_088142167.1] or G_WP_088138228__46__1 [WP_088138228.1]

92. Lysophospholipase L1 (2-acylglycerophosphotidate, n-C16:1) (periplasm) (LPLIPAL1A161pp)
   H2O + 1-hexadec-9-enoyl-sn-glycerol 3-phosphate → H+ + Glycerol 3-phosphate + Hexadecenoate (n-C16:1)  (periplasm)
   Genes: G_WP_179215009__46__1 [WP_179215009.1]

93. Lysophospholipase L1 (2-acylglycerophosphotidate, n-C16:0) (periplasm) (LPLIPAL1A160pp), EC 3.1.1.5
   H2O + 1-hexadecanoyl-sn-glycerol 3-phosphate → Hexadecanoate (n-C16:0) + H+ + Glycerol 3-phosphate  (periplasm)
   Genes: G_WP_179215009__46__1 [WP_179215009.1]

94. Lysophospholipase L2 (2-acylglycerophosphotidate, n-C14:0) (LPLIPAL2A140), EC 3.1.1.5
   2-tetradecanoyl-sn-glycerol 3-phosphate + H2O → 2 H+ + Glycerol 3-phosphate + Tetradecanoate (n-C14:0)  (cytoplasm)
   Genes: G_WP_179215009__46__1 [WP_179215009.1]

95. 2-acyl-glycerophospho-ethanolamine acyltransferase (n-C14:0) (2AGPEAT140)
   2-Acyl-sn-glycero-3-phosphoethanolamine (n-C14:0) + ATP + Tetradecanoate (n-C14:0) → Diphosphate + Phosphatidylethanolamine (ditetradecanoyl, n-C14:0) + AMP  (cytoplasm)
   Genes: G_WP_179215028__46__1 [WP_179215028.1] or G_WP_088141716__46__1 [WP_088141716.1] or G_WP_088141610__46__1 [WP_088141610.1] or G_WP_088140970__46__1 [WP_088140970.1] or G_WP_088142167__46__1 [WP_088142167.1] or G_WP_088138228__46__1 [WP_088138228.1]

96. 2-acyl-glycerophospho-glycerol acyltransferase (n-C14:0) (2AGPGAT140)
   ATP + Tetradecanoate (n-C14:0) + 2-Acyl-sn-glycero-3-phosphoglycerol (n-C14:0) → Diphosphate + AMP + Phosphatidylglycerol (ditetradecanoyl, n-C14:0)  (cytoplasm)
   Genes: G_WP_179215028__46__1 [WP_179215028.1] or G_WP_088141716__46__1 [WP_088141716.1] or G_WP_088141610__46__1 [WP_088141610.1] or G_WP_088140970__46__1 [WP_088140970.1] or G_WP_088142167__46__1 [WP_088142167.1] or G_WP_088138228__46__1 [WP_088138228.1]

97. Lysophospholipase L2 (2-acylglycerophosphotidate, n-C16:0) (LPLIPAL2A160), EC 3.1.1.5
   2-hexadecanoyl-sn-glycerol 3-phosphate + H2O → 2 H+ + Glycerol 3-phosphate + Hexadecanoate (n-C16:0)  (cytoplasm)
   Genes: G_WP_179215009__46__1 [WP_179215009.1]

98. Lysophospholipase L2 (2-acylglycerophosphotidate, n-C16:1) (LPLIPAL2A161)
   H2O + 2-hexadec-9-enoyl-sn-glycerol 3-phosphate → 2 H+ + Hexadecenoate (n-C16:1) + Glycerol 3-phosphate  (cytoplasm)
   Genes: G_WP_179215009__46__1 [WP_179215009.1]

99. 2-acyl-glycerophospho-ethanolamine acyltransferase (n-C16:1) (2AGPEAT161)
   Hexadecenoate (n-C16:1) + ATP + 2-Acyl-sn-glycero-3-phosphoethanolamine (n-C16:1) → Diphosphate + Phosphatidylethanolamine (dihexadec-9enoyl, n-C16:1) + AMP  (cytoplasm)
   Genes: G_WP_088138228__46__1 [WP_088138228.1]

100. 2-acyl-glycerophospho-glycerol acyltransferase (n-C16:1) (2AGPGAT161)
   Hexadecenoate (n-C16:1) + ATP + 2-Acyl-sn-glycero-3-phosphoglycerol (n-C16:1) → Phosphatidylglycerol (dihexadec-9-enoyl, n-C16:1) + Diphosphate + AMP  (cytoplasm)
   Genes: G_WP_179215028__46__1 [WP_179215028.1] or G_WP_088141716__46__1 [WP_088141716.1] or G_WP_088141610__46__1 [WP_088141610.1] or G_WP_088140970__46__1 [WP_088140970.1] or G_WP_088142167__46__1 [WP_088142167.1] or G_WP_088138228__46__1 [WP_088138228.1]

101. Lysophospholipase L2 (2-acylglycerophosphotidate, n-C18:0) (LPLIPAL2A180), EC 3.1.1.5
   2-octadecanoyl-sn-glycerol 3-phosphate + H2O → 2 H+ + Glycerol 3-phosphate + Octadecanoate (n-C18:0)  (cytoplasm)
   Genes: G_WP_179215009__46__1 [WP_179215009.1]

102. Apolipoprotein N-acyltransferase (phosphatidylethanolamine, periplasm) (ALPATE160pp)
   Applipoprotein + Phosphatidylethanolamine (dihexadecanoyl, n-C16:0) → Lipoprotein + 2-Acyl-sn-glycero-3-phosphoethanolamine (n-C16:0)  (periplasm)
   Genes: G_WP_088142294__46__1 [WP_088142294.1]

103. Lysophospholipase L1 (2-acylglycerophosphoglycerol, n-C18:0) (periplasm) (LPLIPAL1G180pp)
   H2O + 1-Acyl-sn-glycero-3-phosphoglycerol (n-C18:0) → H+ + Octadecanoate (n-C18:0) + Glycerophosphoglycerol  (periplasm)
   Genes: G_WP_088140786__46__1 [WP_088140786.1]

104. Lysophospholipase L1 (2-acylglycerophosphoglycerol, n-C18:1) (periplasm) (LPLIPAL1G181pp)
   H2O + 1-Acyl-sn-glycero-3-phosphoglycerol (n-C18:1) → Octadecenoate (n-C18:1) + H+ + Glycerophosphoglycerol  (periplasm)
   Genes: G_WP_088140786__46__1 [WP_088140786.1]

105. Lysophospholipase L1 (2-acylglycerophosphoethanolamine, n-C14:1) (periplasm) (LPLIPAL1E141pp)
   H2O + 1-Acyl-sn-glycero-3-phosphoethanolamine (n-C14:1) → H+ + Sn-Glycero-3-phosphoethanolamine + Tetradecenoate (n-C14:1)  (periplasm)
   Genes: G_WP_088140786__46__1 [WP_088140786.1]

106. Glycerophosphodiester phosphodiesterase (Glycerophosphoethanolamine) (GPDDA2pp), EC 3.1.4.46, 3.1.4.2
   H2O + Sn-Glycero-3-phosphoethanolamine → H+ + Glycerol 3-phosphate + Ethanolamine  (periplasm)
   Genes: G_WP_088140727__46__1 [WP_088140727.1]

107. Lysophospholipase L1 (2-acylglycerophosphoethanolamine, n-C16:0) (periplasm) (LPLIPAL1E160pp)
   H2O + 1-Acyl-sn-glycero-3-phosphoethanolamine (n-C16:0) → Hexadecanoate (n-C16:0) + H+ + Sn-Glycero-3-phosphoethanolamine  (periplasm)
   Genes: G_WP_088140786__46__1 [WP_088140786.1]

108. Lysophospholipase L1 (2-acylglycerophosphoethanolamine, n-C18:0) (periplasm) (LPLIPAL1E180pp)
   H2O + 1-Acyl-sn-glycero-3-phosphoethanolamine (n-C18:0) → H+ + Sn-Glycero-3-phosphoethanolamine + Octadecanoate (n-C18:0)  (periplasm)
   Genes: G_WP_088140786__46__1 [WP_088140786.1]

109. Lysophospholipase L1 (2-acylglycerophosphoethanolamine, n-C18:1) (periplasm) (LPLIPAL1E181pp)
   H2O + 1-Acyl-sn-glycero-3-phosphoethanolamine (n-C18:1) → Octadecenoate (n-C18:1) + H+ + Sn-Glycero-3-phosphoethanolamine  (periplasm)
   Genes: G_WP_088140786__46__1 [WP_088140786.1]

110. Lysophospholipase L1 (2-acylglycerophosphoglycerol, n-C16:0) (periplasm) (LPLIPAL1G160pp)
   H2O + 1-Acyl-sn-glycero-3-phosphoglycerol (n-C16:0) → Hexadecanoate (n-C16:0) + H+ + Glycerophosphoglycerol  (periplasm)
   Genes: G_WP_088140786__46__1 [WP_088140786.1]

111. Lysophospholipase L1 (2-acylglycerophosphoglycerol, n-C16:1) (periplasm) (LPLIPAL1G161pp)
   H2O + 1-Acyl-sn-glycero-3-phosphoglycerol (n-C16:1) → H+ + Glycerophosphoglycerol + Hexadecenoate (n-C16:1)  (periplasm)
   Genes: G_WP_088140786__46__1 [WP_088140786.1]

112. Lysophospholipase L1 (2-acylglycerophosphoglycerol, n-C12:0) (periplasm) (LPLIPAL1G120pp)
   H2O + 1-Acyl-sn-glycero-3-phosphoglycerol (n-C12:0) → H+ + Glycerophosphoglycerol + Dodecanoate (n-C12:0)  (periplasm)
   Genes: G_WP_088140786__46__1 [WP_088140786.1]

113. Lysophospholipase L1 (2-acylglycerophosphoethanolamine, n-C14:0) (periplasm) (LPLIPAL1E140pp)
   H2O + 1-Acyl-sn-glycero-3-phosphoethanolamine (n-C14:0) → H+ + Sn-Glycero-3-phosphoethanolamine + Tetradecanoate (n-C14:0)  (periplasm)
   Genes: G_WP_088140786__46__1 [WP_088140786.1]

114. Lysophospholipase L1 (2-acylglycerophosphoethanolamine, n-C16:1) (periplasm) (LPLIPAL1E161pp)
   H2O + 1-Acyl-sn-glycero-3-phosphoethanolamine (n-C16:1) → H+ + Sn-Glycero-3-phosphoethanolamine + Hexadecenoate (n-C16:1)  (periplasm)
   Genes: G_WP_088140786__46__1 [WP_088140786.1]

115. Lysophospholipase L1 (2-acylglycerophosphoglycerol, n-C14:0) (periplasm) (LPLIPAL1G140pp)
   H2O + 1-Acyl-sn-glycero-3-phosphoglycerol (n-C14:0) → H+ + Tetradecanoate (n-C14:0) + Glycerophosphoglycerol  (periplasm)
   Genes: G_WP_088140786__46__1 [WP_088140786.1]

116. Lysophospholipase L1 (2-acylglycerophosphotidate, n-C18:1) (periplasm) (LPLIPAL1A181pp)
   H2O + 1-octadec-11-enoyl-sn-glycerol 3-phosphate → Octadecenoate (n-C18:1) + H+ + Glycerol 3-phosphate  (periplasm)
   Genes: G_WP_088140786__46__1 [WP_088140786.1]

117. Phosphatidylserine decarboxylase (n-C14:0) (PSD140)
   H+ + Phosphatidylserine (ditetradecanoyl, n-C14:0) → Phosphatidylethanolamine (ditetradecanoyl, n-C14:0) + CO2  (cytoplasm)
   Genes: G_WP_088140634__46__1 [WP_088140634.1]

118. Acyl-(acyl carrier protein):phosphate acyltransferase (C14:0) (ACPPAT140)
   H+ + Phosphate + Myristoyl-ACP (n-C14:0ACP) → Tetradecanoyl-phosphate (n-C14:0) + Acyl carrier protein  (cytoplasm)
   Genes: G_WP_003813816__46__1 [WP_003813816.1] and G_WP_088139044__46__1 [WP_088139044.1]

119. Acylphosphatase (C14:0) (APH140)
   Tetradecanoyl-phosphate (n-C14:0) + H2O → 2 H+ + Phosphate + Tetradecanoate (n-C14:0)  (cytoplasm)
   Genes: G_WP_088143584__46__1 [WP_088143584.1]

120. Acyl-(acyl carrier protein):phosphate acyltransferase (C14:1) (ACPPAT141)
   H+ + Cis-tetradec-7-enoyl-[acyl-carrier protein] (n-C14:1) + Phosphate → Tetradecanoyl-phosphate (n-C14:1) + Acyl carrier protein  (cytoplasm)
   Genes: G_WP_003813816__46__1 [WP_003813816.1] and G_WP_088139044__46__1 [WP_088139044.1]

121. Acylphosphatase (C14:1) (APH141)
   Tetradecanoyl-phosphate (n-C14:1) + H2O → 2 H+ + Phosphate + Tetradecenoate (n-C14:1)  (cytoplasm)
   Genes: G_WP_088143584__46__1 [WP_088143584.1]

122. Acyl-(acyl carrier protein):phosphate acyltransferase (C16:1) (ACPPAT161)
   H+ + Cis-hexadec-9-enoyl-[acyl-carrier protein] (n-C16:1) + Phosphate → Hexadecanoyl-phosphate (n-C16:1) + Acyl carrier protein  (cytoplasm)
   Genes: G_WP_088139044__46__1 [WP_088139044.1]

123. Acylphosphatase (C16:1) (APH161)
   Hexadecanoyl-phosphate (n-C16:1) + H2O → 2 H+ + Hexadecenoate (n-C16:1) + Phosphate  (cytoplasm)
   Genes: G_WP_088143584__46__1 [WP_088143584.1]

124. Acyl-(acyl carrier protein):phosphate acyltransferase (C18:0) (ACPPAT180)
   H+ + Phosphate + Octadecanoyl-ACP (n-C18:0ACP) → Octadecanoyl-phosphate (n-C18:0) + Acyl carrier protein  (cytoplasm)
   Genes: G_WP_088139044__46__1 [WP_088139044.1]

125. Acylphosphatase (C18:0) (APH180)
   H2O + Octadecanoyl-phosphate (n-C18:0) → 2 H+ + Octadecanoate (n-C18:0) + Phosphate  (cytoplasm)
   Genes: G_WP_088143584__46__1 [WP_088143584.1]

126. Acyl-(acyl carrier protein):phosphate acyltransferase (C12:0) (ACPPAT120)
   H+ + Phosphate + Dodecanoyl-ACP (n-C12:0ACP) → Dodecanoly-phosphate (n-C12:0) + Acyl carrier protein  (cytoplasm)
   Genes: G_WP_088139044__46__1 [WP_088139044.1] and G_WP_003813816__46__1 [WP_003813816.1]

127. Acylphosphatase (C12:0) (APH120)
   Dodecanoly-phosphate (n-C12:0) + H2O → 2 H+ + Phosphate + Dodecanoate (n-C12:0)  (cytoplasm)
   Genes: G_WP_088143584__46__1 [WP_088143584.1]

128. Acyl-(acyl carrier protein):phosphate acyltransferase (C16:0) (ACPPAT160)
   H+ + Phosphate + Palmitoyl-ACP (n-C16:0ACP) → Hexadecanoyl-phosphate (n-C16:0) + Acyl carrier protein  (cytoplasm)
   Genes: G_WP_003813816__46__1 [WP_003813816.1] and G_WP_088139044__46__1 [WP_088139044.1]

129. Acylphosphatase (C16:0) (APH160)
   Hexadecanoyl-phosphate (n-C16:0) + H2O → 2 H+ + Phosphate + Hexadecanoate (n-C16:0)  (cytoplasm)
   Genes: G_WP_088143584__46__1 [WP_088143584.1]

130. Acyl-(acyl carrier protein):phosphate acyltransferase (C18:1) (ACPPAT181)
   H+ + Phosphate + Cis-octadec-11-enoyl-[acyl-carrier protein] (n-C18:1) → Octadecanoyl-phosphate (n-C18:1) + Acyl carrier protein  (cytoplasm)
   Genes: G_WP_003813816__46__1 [WP_003813816.1] and G_WP_088139044__46__1 [WP_088139044.1]

131. Acylphosphatase (C18:1) (APH181)
   H2O + Octadecanoyl-phosphate (n-C18:1) → 2 H+ + Octadecenoate (n-C18:1) + Phosphate  (cytoplasm)
   Genes: G_WP_088143584__46__1 [WP_088143584.1]

132. 2-acyl-glycerophospho-glycerol acyltransferase (n-C18:1) (2AGPGAT181)
   Octadecenoate (n-C18:1) + ATP + 2-Acyl-sn-glycero-3-phosphoglycerol (n-C18:1) → Diphosphate + Phosphatidylglycerol (dioctadec-11-enoyl, n-C18:1) + AMP  (cytoplasm)
   Genes: G_WP_088138228__46__1 [WP_088138228.1]

133. 2-acyl-glycerophospho-ethanolamine acyltransferase (n-C18:1) (2AGPEAT181)
   Octadecenoate (n-C18:1) + ATP + 2-Acyl-sn-glycero-3-phosphoethanolamine (n-C18:1) → Phosphatidylethanolamine (dioctadec-11-enoyl, n-C18:1) + Diphosphate + AMP  (cytoplasm)
   Genes: G_WP_179215028__46__1 [WP_179215028.1] or G_WP_088141716__46__1 [WP_088141716.1] or G_WP_088141610__46__1 [WP_088141610.1] or G_WP_088140970__46__1 [WP_088140970.1] or G_WP_088142167__46__1 [WP_088142167.1] or G_WP_088138228__46__1 [WP_088138228.1]

134. Diacylglycerol kinase (n-C14:0) (DAGK140)
   ATP + 1,2-Diacyl-sn-glycerol (ditetradecanoyl, n-C14:0) → H+ + ADP + 1,2-ditetradecanoyl-sn-glycerol 3-phosphate  (cytoplasm)
   Genes: G_WP_088142639__46__1 [WP_088142639.1]

135. Diacylglycerol kinase (n-C16:0) (DAGK160), EC 2.7.1.107
   ATP + 1,2-Diacyl-sn-glycerol (dihexadecanoyl, n-C16:0) → 1,2-dihexadecanoyl-sn-glycerol 3-phosphate + H+ + ADP  (cytoplasm)
   Genes: G_WP_088142639__46__1 [WP_088142639.1]

136. Diacylglycerol kinase (n-C14:1) (DAGK141)
   ATP + 1,2-Diacyl-sn-glycerol (ditetradec-7-enoyl, n-C14:1) → H+ + 1,2-ditetradec-7-enoyl-sn-glycerol 3-phosphate + ADP  (cytoplasm)
   Genes: G_WP_088142639__46__1 [WP_088142639.1]

137. Diacylglycerol kinase (n-C16:1) (DAGK161)
   ATP + 1,2-Diacyl-sn-glycerol (dihexadec-9-enoyl, n-C16:1) → H+ + ADP + 1,2-dihexadec-9-enoyl-sn-glycerol 3-phosphate  (cytoplasm)
   Genes: G_WP_088142639__46__1 [WP_088142639.1]

138. Diacylglycerol kinase (n-C18:0) (DAGK180)
   ATP + 1,2-Diacyl-sn-glycerol (dioctadecanoyl, n-C18:0) → H+ + ADP + 1,2-dioctadecanoyl-sn-glycerol 3-phosphate  (cytoplasm)
   Genes: G_WP_088142639__46__1 [WP_088142639.1]

139. Diacylglycerol kinase (n-C18:1) (DAGK181)
   ATP + 1,2-Diacyl-sn-glycerol (dioctadec-11-enoyl, n-C18:1) → H+ + 1,2-dioctadec-11-enoyl-sn-glycerol 3-phosphate + ADP  (cytoplasm)
   Genes: G_WP_088142639__46__1 [WP_088142639.1]

140. Aldose reductase (acetol) (ALR4x)
   H+ + Nicotinamide adenine dinucleotide - reduced + Acetol cytosol → Nicotinamide adenine dinucleotide + (R)-Propane-1,2-diol  (cytoplasm)
   Genes: G_WP_088142062__46__1 [WP_088142062.1]

141. Glycerophosphodiester phosphodiesterase (Glycerophosphocholine) (GPDDA1), EC 3.1.4.46, 3.1.4.2
   Sn-Glycero-3-phosphocholine + H2O → H+ + Glycerol 3-phosphate + Choline  (cytoplasm)
   Genes: G_WP_088140727__46__1 [WP_088140727.1]

142. Glycerophosphodiester phosphodiesterase (Glycerophosphoinositol) (GPDDA5), EC 3.1.4.44
   H2O + Sn-Glycero-3-phospho-1-inositol → H+ + Glycerol 3-phosphate + Myo-Inositol  (cytoplasm)
   Genes: G_WP_088140727__46__1 [WP_088140727.1]

143. Glycerophosphodiester phosphodiesterase (Glycerophosphocholine) (GPDDA1pp), EC 3.1.4.46, 3.1.4.2
   H2O + Sn-Glycero-3-phosphocholine → H+ + Choline + Glycerol 3-phosphate  (periplasm)
   Genes: G_WP_088140727__46__1 [WP_088140727.1]

144. Glycerophosphodiester phosphodiesterase (Glycerophosphoserine) (GPDDA3pp), EC 3.1.4.46
   H2O + Glycerophosphoserine → H+ + L-Serine + Glycerol 3-phosphate  (periplasm)
   Genes: G_WP_088140727__46__1 [WP_088140727.1]

145. Glycerophosphodiester phosphodiesterase (Glycerophosphoglycerol) (GPDDA4), EC 3.1.4.46
   Glycerophosphoglycerol + H2O → H+ + Glycerol 3-phosphate + Glycerol  (cytoplasm)
   Genes: G_WP_088140727__46__1 [WP_088140727.1]

146. Glycerophosphodiester phosphodiesterase (Glycerophosphoserine) (GPDDA3), EC 3.1.4.46
   Glycerophosphoserine + H2O → H+ + Glycerol 3-phosphate + L-Serine  (cytoplasm)
   Genes: G_WP_088140727__46__1 [WP_088140727.1]

147. Phospholipase A1 (phosphatidylethanolamine, n-C14:0) (periplasm) (PLIPA1E140pp)
   Phosphatidylethanolamine (ditetradecanoyl, n-C14:0) + H2O → 2-Acyl-sn-glycero-3-phosphoethanolamine (n-C14:0) + H+ + Tetradecanoate (n-C14:0)  (periplasm)
   Genes: G_WP_088141859__46__1 [WP_088141859.1]

148. Phospholipase A1 (phosphatidylethanolamine, n-C16:0) (periplasm) (PLIPA1E160pp), EC 3.1.1.32
   H2O + Phosphatidylethanolamine (dihexadecanoyl, n-C16:0) → Hexadecanoate (n-C16:0) + H+ + 2-Acyl-sn-glycero-3-phosphoethanolamine (n-C16:0)  (periplasm)
   Genes: G_WP_088141859__46__1 [WP_088141859.1]

149. Phospholipase A1 (phosphatidylethanolamine, n-C18:0) (periplasm) (PLIPA1E180pp), EC 3.1.1.32
   H2O + Phosphatidylethanolamine (dioctadecanoyl, n-C18:0) → H+ + Octadecanoate (n-C18:0) + 2-Acyl-sn-glycero-3-phosphoethanolamine (n-C18:0)  (periplasm)
   Genes: G_WP_088141859__46__1 [WP_088141859.1]

150. Phospholipase A2 (phosphatidylethanolamine, n-C12:0) (periplasm) (PLIPA2E120pp)
   H2O + Phosphatidylethanolamine (didodecanoyl, n-C12:0) → H+ + 1-Acyl-sn-glycero-3-phosphoethanolamine (n-C12:0) + Dodecanoate (n-C12:0)  (periplasm)
   Genes: G_WP_088141859__46__1 [WP_088141859.1]

151. Lysophospholipase L1 (2-acylglycerophosphoethanolamine, n-C12:0) (periplasm) (LPLIPAL1E120pp)
   H2O + 1-Acyl-sn-glycero-3-phosphoethanolamine (n-C12:0) → H+ + Sn-Glycero-3-phosphoethanolamine + Dodecanoate (n-C12:0)  (periplasm)
   Genes: G_WP_088140786__46__1 [WP_088140786.1]

152. Phospholipase A1 (phosphatidate, n-C12:0) (periplasm) (PLIPA1A120pp), EC 3.1.1.32
   H2O + 1,2-didodecanoyl-sn-glycerol 3-phosphate → Dodecanoate (n-C12:0) + 2-dodecanoyl-sn-glycerol 3-phosphate  (periplasm)
   Genes: G_WP_088141859__46__1 [WP_088141859.1]

153. Phospholipase A1 (phosphatidate, n-C14:0) (periplasm) (PLIPA1A140pp), EC 3.1.1.32
   H2O + 1,2-ditetradecanoyl-sn-glycerol 3-phosphate → 2-tetradecanoyl-sn-glycerol 3-phosphate + Tetradecanoate (n-C14:0)  (periplasm)
   Genes: G_WP_088141859__46__1 [WP_088141859.1]

154. Phospholipase A1 (phosphatidate, n-C14:1) (periplasm) (PLIPA1A141pp), EC 3.1.1.32
   H2O + 1,2-ditetradec-7-enoyl-sn-glycerol 3-phosphate → 2-tetradec-7-enoyl-sn-glycerol 3-phosphate + Tetradecenoate (n-C14:1)  (periplasm)
   Genes: G_WP_088141859__46__1 [WP_088141859.1]

155. Phospholipase A1 (phosphatidate, n-C16:0) (periplasm) (PLIPA1A160pp), EC 3.1.1.32
   H2O + 1,2-dihexadecanoyl-sn-glycerol 3-phosphate → Hexadecanoate (n-C16:0) + 2-hexadecanoyl-sn-glycerol 3-phosphate  (periplasm)
   Genes: G_WP_088141859__46__1 [WP_088141859.1]

156. Phospholipase A1 (phosphatidate, n-C18:0) (periplasm) (PLIPA1A180pp), EC 3.1.1.32
   H2O + 1,2-dioctadecanoyl-sn-glycerol 3-phosphate → Octadecanoate (n-C18:0) + 2-octadecanoyl-sn-glycerol 3-phosphate  (periplasm)
   Genes: G_WP_088141859__46__1 [WP_088141859.1]

157. Diacylglycerol kinase (n-C12:0) (DAGK120)
   ATP + 1,2-Diacyl-sn-glycerol (didodecanoyl, n-C12:0) → H+ + ADP + 1,2-didodecanoyl-sn-glycerol 3-phosphate  (cytoplasm)
   Genes: G_WP_088138974__46__1 [WP_088138974.1]